KBase model GCF_000829395.1: Reactions with no subsystem (part 2 of 2)
Organism: Paucilactobacillus hokkaidonensis JCM 18461
224 reactions and 174 genes.

106. 10-methyl-3-oxo-dodecanoyl-ACP:NADP+ oxidoreductase (rxn05372_c0), EC 1.1.1.0
   NADPH + H+ + 10-methyl-3-oxo-dodecanoyl-ACP ⇌ NADP + 10-methyl-3-hydroxy-dodecanoyl-ACP  (cytosol)
   Genes: LOOC260_RS01440 and LOOC260_RS03870 and LOOC260_RS11305 and LOOC260_RS10505 and LOOC260_RS06580 and LOOC260_RS04175

107. 10-methyl-3-hydroxy-dodecanoyl-ACP hydro-lyase (rxn05373_c0), EC 4.2.1.0
   10-methyl-3-hydroxy-dodecanoyl-ACP → H2O + 10-methyl-trans-dodec-2-enoyl-ACP  (cytosol)

108. 10-methyl-trans-dodec-2-enoyl-ACP:NAD+ oxidoreductase (A-specific) (rxn05436_c0), EC 1.3.1.0
   NADH + H+ + 10-methyl-trans-dodec-2-enoyl-ACP → NAD + 10-methyl-dodecanoyl-ACP  (cytosol)
   Genes: LOOC260_RS11340

109. 10-methyl-dodecanoyl-ACP:malonyl-[acyl-carrier-protein] C-acyltransferase (decarboxylating) (rxn05375_c0), EC 2.3.1.0
   Malonyl-acyl-carrierprotein- + 10-methyl-dodecanoyl-ACP → CO2 + ACP + 12-methyl-3-oxo-tetra-decanoyl-ACP  (cytosol)
   Genes: LOOC260_RS02120 and LOOC260_RS11290 and LOOC260_RS11310

110. 12-methyl-3-oxo-tetra-decanoyl-ACP:NADP+ oxidoreductase (rxn05376_c0), EC 1.1.1.0
   NADPH + H+ + 12-methyl-3-oxo-tetra-decanoyl-ACP ⇌ NADP + 12-methyl-3-hydroxy-tetra-decanoyl-ACP  (cytosol)
   Genes: LOOC260_RS01440 and LOOC260_RS03870 and LOOC260_RS11305 and LOOC260_RS10505 and LOOC260_RS06580 and LOOC260_RS04175

111. 12-methyl-3-hydroxy-tetra-decanoyl-ACP hydro-lyase (rxn05377_c0), EC 4.2.1.0
   12-methyl-3-hydroxy-tetra-decanoyl-ACP → H2O + 12-methyl-trans-tetra-dec-2-enoyl-ACP  (cytosol)

112. 12-methyl-trans-tetra-dec-2-enoyl-ACP:NAD+ oxidoreductase (A-specific) (rxn05437_c0), EC 1.3.1.0
   NADH + H+ + 12-methyl-trans-tetra-dec-2-enoyl-ACP → NAD + 12-methyl-tetra-decanoyl-ACP  (cytosol)
   Genes: LOOC260_RS11340

113. 12-methyl-tetra-decanoyl-ACP:malonyl-[acyl-carrier-protein] C-acyltransferase (decarboxylating) (rxn05379_c0), EC 2.3.1.0
   Malonyl-acyl-carrierprotein- + 12-methyl-tetra-decanoyl-ACP → CO2 + ACP + 14-methyl-3-oxo-hexa-decanoyl-ACP  (cytosol)
   Genes: LOOC260_RS02120 and LOOC260_RS11290 and LOOC260_RS11310

114. 14-methyl-3-oxo-hexa-decanoyl-ACP:NADP+ oxidoreductase (rxn05380_c0), EC 1.1.1.0
   NADPH + H+ + 14-methyl-3-oxo-hexa-decanoyl-ACP ⇌ NADP + 14-methyl-3-hydroxy-hexa-decanoyl-ACP  (cytosol)
   Genes: LOOC260_RS01440 and LOOC260_RS03870 and LOOC260_RS11305 and LOOC260_RS10505 and LOOC260_RS06580 and LOOC260_RS04175

115. 14-methyl-3-hydroxy-hexa-decanoyl-ACP hydro-lyase (rxn05381_c0), EC 4.2.1.0
   14-methyl-3-hydroxy-hexa-decanoyl-ACP → H2O + 14-methyl-trans-hexa-dec-2-enoyl-ACP  (cytosol)

116. 14-methyl-trans-hexa-dec-2-enoyl-ACP:NAD+ oxidoreductase (A-specific) (rxn05438_c0), EC 1.3.1.0
   NADH + H+ + 14-methyl-trans-hexa-dec-2-enoyl-ACP → NAD + 14-methyl-hexa-decanoyl-ACP  (cytosol)
   Genes: LOOC260_RS11340

117. DNA replication (rxn13783_c0)
   → DNA replication  (cytosol)
   Genes: LOOC260_RS05560 and LOOC260_RS07000 and LOOC260_RS00025 and LOOC260_RS00030 and LOOC260_RS05815 and LOOC260_RS05590 and LOOC260_RS08410 and LOOC260_RS00005 and LOOC260_RS00010 and LOOC260_RS04965 and LOOC260_RS03020 and LOOC260_RS05405 and LOOC260_RS08380 and LOOC260_RS04645 and LOOC260_RS05040 and LOOC260_RS04340 and LOOC260_RS05555 and LOOC260_RS05510 and LOOC260_RS00045 and LOOC260_RS03015 and LOOC260_RS05620 and LOOC260_RS05410 and LOOC260_RS05430 and LOOC260_RS06445

118. aminopeptidase (rxn12637_c0), EC 3.4.13.18
   H2O + gly-asp-L ⇌ Glycine + L-Aspartate  (cytosol)
   Genes: (LOOC260_RS05375 and LOOC260_RS03205) or LOOC260_RS04870

119. Gly-Phe aminopeptidase (rxn12846_c0), EC 3.4.11.2
   H2O + Gly-Phe ⇌ Glycine + L-Phenylalanine  (cytosol)
   Genes: (LOOC260_RS05375 and LOOC260_RS03205) or LOOC260_RS04870

120. aminopeptidase (rxn12641_c0), EC 3.4.13.18
   H2O + L-alanylglycine ⇌ Glycine + L-Alanine  (cytosol)
   Genes: (LOOC260_RS05375 and LOOC260_RS03205) or LOOC260_RS04870

121. Gly-Try aminopeptidase (rxn12847_c0), EC 3.4.11.2
   H2O + Gly-Tyr ⇌ Glycine + L-Tyrosine  (cytosol)
   Genes: (LOOC260_RS05375 and LOOC260_RS03205) or LOOC260_RS04870

122. aminopeptidase (rxn12646_c0), EC 3.4.13.18
   H2O + Gly-Gln ⇌ Glycine + L-Glutamine  (cytosol)
   Genes: (LOOC260_RS05375 and LOOC260_RS03205) or LOOC260_RS04870

123. Gly-Cys aminopeptidase (rxn12844_c0), EC 3.4.11.2
   H2O + Gly-Cys ⇌ Glycine + L-Cysteine  (cytosol)
   Genes: (LOOC260_RS05375 and LOOC260_RS03205) or LOOC260_RS04870

124. methionyl aminopeptidase (rxn12634_c0)
   H2O + gly-glu-L ⇌ L-Glutamate + Glycine  (cytosol)
   Genes: (LOOC260_RS05375 and LOOC260_RS03205) or LOOC260_RS04870

125. 10-Formyltetrahydrofolate:L-glutamate ligase (ADP-forming) (rxn01210_c0), EC 6.3.2.12, 6.3.2.17
   ATP + L-Glutamate + 10-Formyltetrahydrofolate → ADP + Phosphate + H+ + 10-Formyl-THF-L-glutamate  (cytosol)
   Genes: LOOC260_RS06250 and LOOC260_RS07545

126. methionyl aminopeptidase (rxn12640_c0)
   H2O + ala-L-glu-L ⇌ L-Glutamate + L-Alanine  (cytosol)
   Genes: (LOOC260_RS05375 and LOOC260_RS03205) or LOOC260_RS04870

127. 4-Hydroxy-L-glutamate:2-oxoglutarate aminotransferase (rxn02339_c0), EC 2.6.1.23
   2-Oxoglutarate + 4-Hydroxy-L-glutamate ⇌ L-Glutamate + 4-Hydroxy-2-oxoglutarate  (cytosol)
   Genes: LOOC260_RS00555 and LOOC260_RS09260 and LOOC260_RS03440 and LOOC260_RS03615 and LOOC260_RS00435

128. methionyl aminopeptidase (rxn12644_c0)
   H2O + ala-L-Thr-L ⇌ L-Alanine + L-Threonine  (cytosol)
   Genes: (LOOC260_RS05375 and LOOC260_RS03205) or LOOC260_RS04870

129. aminopeptidase (rxn12639_c0), EC 3.4.13.18
   H2O + Ala-Gln ⇌ L-Alanine + L-Glutamine  (cytosol)
   Genes: (LOOC260_RS05375 and LOOC260_RS03205) or LOOC260_RS04870

130. aminopeptidase (rxn12633_c0), EC 3.4.13.18
   H2O + ala-L-asp-L ⇌ L-Alanine + L-Aspartate  (cytosol)
   Genes: (LOOC260_RS05375 and LOOC260_RS03205) or LOOC260_RS04870

131. aminopeptidase (rxn12642_c0), EC 3.4.13.18
   H2O + Ala-His ⇌ L-Alanine + L-Histidine  (cytosol)
   Genes: (LOOC260_RS05375 and LOOC260_RS03205) or LOOC260_RS04870

132. methionyl aminopeptidase (rxn12636_c0)
   H2O + H+ + met-L-ala-L ⇌ L-Alanine + L-Methionine  (cytosol)
   Genes: (LOOC260_RS05375 and LOOC260_RS03205) or LOOC260_RS04870

133. aminopeptidase (rxn12635_c0), EC 3.4.13.18
   H2O + Gly-Met ⇌ Glycine + L-Methionine  (cytosol)
   Genes: (LOOC260_RS05375 and LOOC260_RS03205) or LOOC260_RS04870

134. Gly-Leu aminopeptidase (rxn12845_c0), EC 3.4.11.2
   H2O + Gly-Leu ⇌ Glycine + L-Leucine  (cytosol)
   Genes: (LOOC260_RS05375 and LOOC260_RS03205) or LOOC260_RS04870

135. methionyl aminopeptidase (rxn12645_c0)
   H2O + gly-asn-L ⇌ Glycine + L-Asparagine  (cytosol)
   Genes: (LOOC260_RS05375 and LOOC260_RS03205) or LOOC260_RS04870

136. Aspartate oxidase (rxn05227_c0)
   FAD + L-Aspartate → FADH2 + Iminoaspartate  (cytosol)

137. isopentadecanoyl-lipoteichoic acid synthesis (n=24), linked, glucose substituted (rxn10304_c0), EC 2.4.1.52
   24 UDP-glucose + Isopentadecanoyllipoteichoic acid (n=24), linked, unsubstituted ⇌ 24 UDP + Isopentadecanoyllipoteichoic acid (n=24), linked, glucose substituted  (cytosol)
   Genes: LOOC260_RS10735 and LOOC260_RS10740

138. 2-Acetolactate carboxy-lyase (rxn02113_c0), EC 4.1.1.5
   H+ + ALCTT → CO2 + ACTN  (cytosol)
   Genes: LOOC260_RS04140

139. NAD kinase (dTTP) (rxn10060_c0), EC 2.7.1.23
   NAD + TTP ⇌ NADP + H+ + dTDP  (cytosol)
   Genes: LOOC260_RS06780

140. methionyl aminopeptidase (rxn12638_c0)
   H2O + gly-pro-L → Glycine + L-Proline  (cytosol)
   Genes: (LOOC260_RS05375 and LOOC260_RS03205) or LOOC260_RS04870

141. (S)-2-methylbutanoyl-CoA:oxygen 2,3-oxidoreductase (rxn02268_c0), EC 1.3.99.2
   O2 + 2 2-Methylbutyryl-CoA ⇌ 2 H2O + 2 Tiglyl-CoA  (cytosol)
   Genes: LOOC260_RS10630

142. FACOAL150(anteiso) (rxn05248_c0), EC 6.2.1.3
   ATP + CoA + fa4 → PPi + AMP + fa4coa  (cytosol)
   Genes: LOOC260_RS01720 and LOOC260_RS01695

143. NCAIR synthetase and NCAIR mutase (rxn05229_c0)
   ATP + H2CO3 + AIR → ADP + Phosphate + H+ + 5'-Phosphoribosyl-4-carboxy-5-aminoimidazole  (cytosol)
   Genes: LOOC260_RS05215 and LOOC260_RS03010 and LOOC260_RS05220

144. 14-methyl-trans-pentadec-2-enoyl-ACP:NAD+ oxidoreductase (A-specific) (rxn05450_c0), EC 1.3.1.0
   NADH + H+ + 14-methyl-trans-pentadec-2-enoyl-ACP → NAD + 14-methyl-pentadecanoyl-ACP  (cytosol)
   Genes: LOOC260_RS11340

145. Acetyl-CoA:carbon-dioxide ligase (ADP-forming) (rxn06673_c0), EC 6.4.1.2
   Acetyl-CoA + Carboxybiotin-carboxyl-carrier protein → Malonyl-CoA + Holo-[carboxylase]  (cytosol)
   Genes: LOOC260_RS02140 and LOOC260_RS11330 and LOOC260_RS11335 and LOOC260_RS02135

146. 10-methyl-trans-undec-2-enoyl-ACP:NAD+ oxidoreductase (A-specific) (rxn05448_c0), EC 1.3.1.0
   NADH + H+ + 10-methyl-trans-undec-2-enoyl-ACP → NAD + 10-methyl-undecanoyl-ACP  (cytosol)
   Genes: LOOC260_RS11340

147. 10-methyl-undecanoyl-ACP:malonyl-[acyl-carrier-protein] C-acyltransferase (decarboxylating) (rxn05425_c0), EC 2.3.1.0
   Malonyl-acyl-carrierprotein- + 10-methyl-undecanoyl-ACP → CO2 + ACP + 12-methyl-3-oxo-tridecanoyl-ACP  (cytosol)
   Genes: LOOC260_RS11290 and LOOC260_RS02120 and LOOC260_RS11310

148. 12-methyl-3-oxo-tridecanoyl-ACP:NADP+ oxidoreductase (rxn05426_c0), EC 1.1.1.0
   NADPH + H+ + 12-methyl-3-oxo-tridecanoyl-ACP ⇌ NADP + 12-methyl-3-hydroxy-tridecanoyl-ACP  (cytosol)
   Genes: LOOC260_RS01440 and LOOC260_RS03870 and LOOC260_RS11305 and LOOC260_RS10505 and LOOC260_RS06580 and LOOC260_RS04175

149. 6-methyl-trans-hept-2-enoyl-ACP:NAD+ oxidoreductase (A-specific) (rxn05446_c0), EC 1.3.1.0
   NADH + H+ + 6-methyl-trans-hept-2-enoyl-ACP → NAD + 6-methyl-heptanoyl-ACP  (cytosol)
   Genes: LOOC260_RS11340

150. 6-methyl-heptanoyl-ACP:malonyl-[acyl-carrier-protein] C-acyltransferase (decarboxylating) (rxn05417_c0), EC 2.3.1.0
   Malonyl-acyl-carrierprotein- + 6-methyl-heptanoyl-ACP → CO2 + ACP + 8-methyl-3-oxo-nonanoyl-ACP  (cytosol)
   Genes: LOOC260_RS02120 and LOOC260_RS11290 and LOOC260_RS11310

151. 8-methyl-3-oxo-nonanoyl-ACP:NADP+ oxidoreductase (rxn05418_c0), EC 1.1.1.0
   NADPH + H+ + 8-methyl-3-oxo-nonanoyl-ACP ⇌ NADP + 8-methyl-3-hydroxy-nonanoyl-ACP  (cytosol)
   Genes: LOOC260_RS01440 and LOOC260_RS03870 and LOOC260_RS11305 and LOOC260_RS10505 and LOOC260_RS06580 and LOOC260_RS04175

152. guanylate kinase (GMP:dATP) (rxn09562_c0)
   H+ + dATP + GMP ⇌ GDP + dADP  (cytosol)
   Genes: LOOC260_RS04950 and LOOC260_RS09380

153. Isomaltose 6-alpha-D-glucanohydrolase (rxn01259_c0), EC 3.2.1.10
   H2O + Brachiose → 2 D-Glucose  (cytosol)
   Genes: LOOC260_RS09330

154. D-glucose aldose-ketose-isomerase (rxn00223_c0), EC 5.3.1.5
   D-Glucose ⇌ D-Fructose  (cytosol)
   Genes: LOOC260_RS09275

155. RNA transcription (rxn13784_c0)
   → RNA transcription  (cytosol)
   Genes: LOOC260_RS11025 and LOOC260_RS05615 and LOOC260_RS05490 and LOOC260_RS00110 and LOOC260_RS05100 and LOOC260_RS00115 and LOOC260_RS05035 and LOOC260_RS02600 and LOOC260_RS01570 and LOOC260_RS05800 and LOOC260_RS02755 and LOOC260_RS02595

156. aminopeptidase (rxn12643_c0), EC 3.4.13.18
   H2O + Ala-Leu → L-Alanine + L-Leucine  (cytosol)
   Genes: (LOOC260_RS05375 and LOOC260_RS03205) or LOOC260_RS04870

157. myristoyl-lipoteichoic acid synthesis (n=24), linked, glucose substituted (rxn10299_c0), EC 2.4.1.52
   24 UDP-glucose + Myristoyllipoteichoic acid (n=24), linked, unsubstituted ⇌ 24 UDP + Myristoyllipoteichoic acid (n=24), linked, glucose substituted  (cytosol)
   Genes: LOOC260_RS10735 and LOOC260_RS10740

158. FACOAL170(anteiso) (rxn05251_c0), EC 6.2.1.3
   ATP + CoA + fa12 → PPi + AMP + fa12coa  (cytosol)
   Genes: LOOC260_RS01720 and LOOC260_RS01695

159. Protein biosynthesis (rxn13782_c0)
   → Protein biosynthesis  (cytosol)
   Genes: LOOC260_RS02695 and LOOC260_RS02700 and LOOC260_RS02720 and LOOC260_RS02640 and LOOC260_RS02675 and LOOC260_RS02655 and LOOC260_RS00050 and LOOC260_RS04405 and LOOC260_RS05680 and LOOC260_RS05855 and LOOC260_RS08440 and LOOC260_RS03985 and LOOC260_RS00040 and LOOC260_RS02610 and LOOC260_RS02660 and LOOC260_RS04470 and LOOC260_RS02760 and LOOC260_RS01775 and LOOC260_RS02625 and LOOC260_RS02680 and LOOC260_RS02205 and LOOC260_RS04355 and LOOC260_RS06440 and LOOC260_RS08445 and LOOC260_RS05005 and LOOC260_RS04855 and LOOC260_RS02010 and LOOC260_RS06435 and LOOC260_RS05105 and LOOC260_RS02745 and LOOC260_RS02615 and LOOC260_RS02630 and LOOC260_RS02710 and LOOC260_RS10645 and LOOC260_RS01890 and LOOC260_RS04865 and LOOC260_RS10525 and LOOC260_RS02650 and LOOC260_RS08450 and LOOC260_RS11030 and LOOC260_RS04465 and LOOC260_RS09470 and LOOC260_RS03050 and LOOC260_RS02750 and LOOC260_RS01740 and LOOC260_RS07550 and LOOC260_RS01630 and LOOC260_RS02785 and LOOC260_RS05665 and LOOC260_RS02790 and LOOC260_RS02715 and LOOC260_RS01435 and LOOC260_RS02705 and LOOC260_RS00070 and LOOC260_RS02685 and LOOC260_RS05630 and LOOC260_RS03040 and LOOC260_RS05685 and LOOC260_RS01985 and LOOC260_RS02210 and LOOC260_RS05625 and LOOC260_RS02665 and LOOC260_RS06155 and LOOC260_RS05085 and LOOC260_RS02635 and LOOC260_RS04350 and LOOC260_RS02690 and LOOC260_RS06660 and LOOC260_RS04970 and LOOC260_RS07410 and LOOC260_RS08470 and LOOC260_RS05175 and LOOC260_RS00975 and LOOC260_RS07580 and LOOC260_RS03045 and LOOC260_RS02645 and LOOC260_RS02740 and LOOC260_RS02670

160. Maltodextrin glucosidase (dextrin) (rxn09989_c0)
   5 H2O + Dextrin → 6 D-Glucose  (cytosol)
   Genes: LOOC260_RS09330

161. anteisopentadecanoyl-lipoteichoic acid synthesis (n=24), linked, glucose substituted (rxn10305_c0), EC 2.4.1.52
   24 UDP-glucose + Anteisopentadecanoyllipoteichoic acid (n=24), linked, unsubstituted ⇌ 24 UDP + Anteisopentadecanoyllipoteichoic acid (n=24), linked, glucose substituted  (cytosol)
   Genes: LOOC260_RS10735 and LOOC260_RS10740

162. 3-Oxooctodecanoyl-ACP:malonyl-[acyl-carrier-protein] C-acyltransferase (decarboxylating) (rxn05460_c0), EC 2.3.1.0
   hexadecanoyl-acp + Malonyl-acyl-carrierprotein- → CO2 + ACP + 3-Oxooctodecanoyl-ACP  (cytosol)
   Genes: LOOC260_RS11290 and LOOC260_RS02120 and LOOC260_RS11310

163. 3-Hydroxyoctodecanoyl-ACP:NADP+ oxidoreductase (rxn05461_c0), EC 1.1.1.0
   NADPH + H+ + 3-Oxooctodecanoyl-ACP ⇌ NADP + 3-Hydroxyoctodecanoyl-ACP  (cytosol)
   Genes: LOOC260_RS01440 and LOOC260_RS03870 and LOOC260_RS11305 and LOOC260_RS10505 and LOOC260_RS06580 and LOOC260_RS04175

164. rxn04132 (rxn04132_c0)
   H2O + 5-Hydroxyisourate → CO2 + H+ + (R)-Allantoin  (cytosol)

165. FACOAL140(ISO) (rxn05247_c0), EC 6.2.1.3
   ATP + CoA + fa1 → PPi + AMP + fa1coa  (cytosol)
   Genes: LOOC260_RS01720 and LOOC260_RS01695

166. isotetradecanoyl-lipoteichoic acid synthesis (n=24), linked, glucose substituted (rxn10303_c0), EC 2.4.1.52
   24 UDP-glucose + Isotetradecanoyllipoteichoic acid (n=24), linked, unsubstituted ⇌ 24 UDP + Isotetradecanoyllipoteichoic acid (n=24), linked, glucose substituted  (cytosol)
   Genes: LOOC260_RS10735 and LOOC260_RS10740

167. Nitrous-oxide:(acceptor) oxidoreductase (NO-forming) (rxn11932_c0), EC 1.7.99.7
   Quinol + 2 NO ⇌ H2O + Chinone + Nitrous oxide  (cytosol)
   Genes: LOOC260_RS09185

168. 4-methyl-trans-pent-2-enoyl-ACP:NAD+ oxidoreductase (A-specific) (rxn05445_c0), EC 1.3.1.0
   NADH + H+ + 4-methyl-trans-pent-2-enoyl-ACP → NAD + 4-methyl-pentanoyl-ACP  (cytosol)
   Genes: LOOC260_RS11340

169. 4-methyl-pentanoyl-ACP:malonyl-[acyl-carrier-protein] C-acyltransferase (decarboxylating) (rxn05413_c0), EC 2.3.1.0
   Malonyl-acyl-carrierprotein- + 4-methyl-pentanoyl-ACP → CO2 + ACP + 6-methyl-3-oxo-heptanoyl-ACP  (cytosol)
   Genes: LOOC260_RS02120 and LOOC260_RS11290 and LOOC260_RS11310

170. 6-methyl-3-oxo-heptanoyl-ACP:NADP+ oxidoreductase (rxn05414_c0), EC 1.1.1.0
   NADPH + H+ + 6-methyl-3-oxo-heptanoyl-ACP ⇌ NADP + 6-methyl-3-hydroxy-heptanoyl-ACP  (cytosol)
   Genes: LOOC260_RS01440 and LOOC260_RS03870 and LOOC260_RS11305 and LOOC260_RS10505 and LOOC260_RS06580 and LOOC260_RS04175

171. 12-methyl-trans-tridec-2-enoyl-ACP:NAD+ oxidoreductase (A-specific) (rxn05449_c0), EC 1.3.1.0
   NADH + H+ + 12-methyl-trans-tridec-2-enoyl-ACP → NAD + 12-methyl-tridecanoyl-ACP  (cytosol)
   Genes: LOOC260_RS11340

172. 12-methyl-tridecanoyl-ACP:malonyl-[acyl-carrier-protein] C-acyltransferase (decarboxylating) (rxn05429_c0), EC 2.3.1.0
   Malonyl-acyl-carrierprotein- + 12-methyl-tridecanoyl-ACP → CO2 + ACP + 14-methyl-3-oxo-pentadecanoyl-ACP  (cytosol)
   Genes: LOOC260_RS11310 and LOOC260_RS02120 and LOOC260_RS11290

173. 14-methyl-3-oxo-pentadecanoyl-ACP:NADP+ oxidoreductase (rxn05430_c0), EC 1.1.1.0
   NADPH + H+ + 14-methyl-3-oxo-pentadecanoyl-ACP ⇌ NADP + 14-methyl-3-hydroxy-pentadecanoyl-ACP  (cytosol)
   Genes: LOOC260_RS01440 and LOOC260_RS03870 and LOOC260_RS11305 and LOOC260_RS10505 and LOOC260_RS06580 and LOOC260_RS04175

174. glycerol-3-phosphate: acyl-coa acyltransferase (16:0) (rxn10202_c0), EC 2.3.1.15
   H+ + Glycerol-3-phosphate + Palmitoyl-CoA → CoA + 1-hexadecanoyl-sn-glycerol 3-phosphate  (cytosol)
   Genes: LOOC260_RS05415 and LOOC260_RS05025

175. palmitoyl-1-acylglycerol-3-phosphate O-acyltransferase (rxn10211_c0), EC 2.3.1.51
   Palmitoyl-CoA + 1-hexadecanoyl-sn-glycerol 3-phosphate → CoA + 1,2-dihexadecanoyl-sn-glycerol 3-phosphate  (cytosol)
   Genes: LOOC260_RS05875

176. FACOAL170(ISO) (rxn05252_c0), EC 6.2.1.3
   ATP + CoA + fa11 → PPi + AMP + fa11coa  (cytosol)
   Genes: LOOC260_RS01720 and LOOC260_RS01695

177. isohexadecanoyl-lipoteichoic acid synthesis (n=24), linked, glucose substituted (rxn10306_c0), EC 2.4.1.52
   24 UDP-glucose + Isohexadecanoyllipoteichoic acid (n=24), linked, unsubstituted ⇌ 24 UDP + Isohexadecanoyllipoteichoic acid (n=24), linked, glucose substituted  (cytosol)
   Genes: LOOC260_RS10735 and LOOC260_RS10740

178. FACOAL150(ISO) (rxn05249_c0), EC 6.2.1.3
   ATP + CoA + fa3 → PPi + AMP + fa3coa  (cytosol)
   Genes: LOOC260_RS01720 and LOOC260_RS01695

179. Dihydrolipoamide:NAD+ oxidoreductase (rxn01241_c0), EC 1.8.1.4
   NAD + Dihydrolipoamide ⇌ NADH + H+ + Lipoamide  (cytosol)
   Genes: LOOC260_RS06515

180. 6-phospho-beta-D-glucosyl-(1->4)-D-glucose 6-phosphoglucohydrolase (rxn00608_c0), EC 3.2.1.86
   H2O + cellobiose 6-phoshate → D-Glucose + D-glucose-6-phosphate  (cytosol)
   Genes: LOOC260_RS09295 and LOOC260_RS11505

181. D-glucose-6-phosphate aldose-ketose-isomerase (rxn00558_c0), EC 5.3.1.9
   D-glucose-6-phosphate ⇌ D-fructose-6-phosphate  (cytosol)
   Genes: LOOC260_RS07880

182. 8-methyl-trans-non-2-enoyl-ACP:NAD+ oxidoreductase (A-specific) (rxn05447_c0), EC 1.3.1.0
   NADH + H+ + 8-methyl-trans-non-2-enoyl-ACP → NAD + 8-methyl-nonanoyl-ACP  (cytosol)
   Genes: LOOC260_RS11340

183. 8-methyl-nonanoyl-ACP:malonyl-[acyl-carrier-protein] C-acyltransferase (decarboxylating) (rxn05421_c0), EC 2.3.1.0
   Malonyl-acyl-carrierprotein- + 8-methyl-nonanoyl-ACP → CO2 + ACP + 10-methyl-3-oxo-undecanoyl-ACP  (cytosol)
   Genes: LOOC260_RS11290 and LOOC260_RS02120 and LOOC260_RS11310

184. 10-methyl-3-oxo-undecanoyl-ACP:NADP+ oxidoreductase (rxn05422_c0), EC 1.1.1.0
   NADPH + H+ + 10-methyl-3-oxo-undecanoyl-ACP ⇌ NADP + 10-methyl-3-hydroxy-undecanoyl-ACP  (cytosol)
   Genes: LOOC260_RS01440 and LOOC260_RS03870 and LOOC260_RS11305 and LOOC260_RS10505 and LOOC260_RS06580 and LOOC260_RS04175

185. rxn04133 (rxn04133_c0)
   H2O + 5-Hydroxyisourate → CO2 + H+ + Allantoin  (cytosol)

186. Acetamide amidohydrolase (rxn00231_c0), EC 3.5.1.4
   H2O + Acetamide → NH3 + Acetate  (cytosol)
   Genes: LOOC260_RS10810

187. trans-Octodec-2-enoyl-ACP:NAD+ oxidoreductase (A-specific) (rxn05464_c0), EC 1.3.1.0
   NADH + H+ + trans-Octodec-2-enoyl-ACP → NAD + Octodecanoyl-ACP  (cytosol)
   Genes: LOOC260_RS11340

188. 2-Methylpropanoyl-CoA:oxygen 2,3-oxidoreductase (rxn01923_c0), EC 1.3.99.2
   O2 + 2 Isobutyryl-CoA → 2 H2O + 2 Methacrylyl-CoA  (cytosol)
   Genes: LOOC260_RS10630

189. TECA4S (rxn10197_c0)
   H2O + 30 UDP-glucose + 30 UDP-N-acetyl-D-galactosamine → 30 UDP + 30 H+ + 30 UMP + tcam  (cytosol)

190. stearoyl-UDP-glucosyltransferase (monoglucosyl) (rxn10282_c0)
   UDP-glucose + 1,2-Diacyl-sn-glycerol dioctadecanoyl → UDP + Monoglucosyl-1,2 distearoylglycerol  (cytosol)

191. stearoyl-UDP-glucosyltransferase (diglucosyl) (rxn10273_c0)
   UDP-glucose + Monoglucosyl-1,2 distearoylglycerol → UDP + Diglucosyl-1,2 distearoylglycerol  (cytosol)

192. stearoyl-lipoteichoic acid synthesis (n=24), linked, unsubstituted (rxn10291_c0), EC 2.7.8.12
   24 CDPglycerol + Diglucosyl-1,2 distearoylglycerol → 24 CMP + 24 H+ + Stearoyllipoteichoic acid (n=24), linked, unsubstituted  (cytosol)

193. stearoyl-lipoteichoic acid synthesis (n=24), linked, glucose substituted (rxn10300_c0), EC 2.4.1.52
   24 UDP-glucose + Stearoyllipoteichoic acid (n=24), linked, unsubstituted ⇌ 24 UDP + Stearoyllipoteichoic acid (n=24), linked, glucose substituted  (cytosol)
   Genes: LOOC260_RS10735 and LOOC260_RS10740

194. stearoyl-lipoteichoic acid synthesis (n=24), linked, N-acetylglucosamine substituted (rxn10309_c0), EC 2.7.8.-
   24 UDP-N-acetylglucosamine + Stearoyllipoteichoic acid (n=24), linked, unsubstituted → 24 UDP + Stearoyllipoteichoic acid (n=24), linked, N-acetyl-D-glucosamine  (cytosol)

195. stearoyl-lipoteichoic acid synthesis (n=24), unlinked, D-alanine substituted (rxn10318_c0)
   24 ATP + 24 D-Alanine + Stearoyllipoteichoic acid (n=24), linked, unsubstituted → 24 PPi + 24 AMP + 48 H+ + Stearoyllipoteichoic acid (n=24), linked, D-alanine substituted  (cytosol)

196. isoheptadecanoyl-UDP-glucosyltransferase (monoglucosyl) (rxn10283_c0)
   UDP-glucose + 1,2-Diisoheptadecanoyl-sn-glycerol → UDP + Monoglucosyl-1,2 diisoheptadecanoylglycerol  (cytosol)

197. isoheptadecanoyl-UDP-glucosyltransferase (diglucosyl) (rxn10274_c0)
   UDP-glucose + Monoglucosyl-1,2 diisoheptadecanoylglycerol → UDP + Diglucosyl-1,2 diisoheptadecanoylglycerol  (cytosol)

198. isoheptadecanoyl-lipoteichoic acid synthesis (n=24), linked, unsubstituted (rxn10292_c0), EC 2.7.8.12
   24 CDPglycerol + Diglucosyl-1,2 diisoheptadecanoylglycerol → 24 CMP + 24 H+ + Isoheptadecanoyllipoteichoic acid (n=24), linked, unsubstituted  (cytosol)

199. isoheptadecanoyl-lipoteichoic acid synthesis (n=24), linked, glucose substituted (rxn10301_c0), EC 2.4.1.52
   24 UDP-glucose + Isoheptadecanoyllipoteichoic acid (n=24), linked, unsubstituted ⇌ 24 UDP + Isoheptadecanoyllipoteichoic acid (n=24), linked, glucose substituted  (cytosol)
   Genes: LOOC260_RS10735 and LOOC260_RS10740

200. isoheptadecanoyl-lipoteichoic acid synthesis (n=24), linked, N-acetylglucosamine substituted (rxn10310_c0), EC 2.7.8.-
   24 UDP-N-acetylglucosamine + Isoheptadecanoyllipoteichoic acid (n=24), linked, unsubstituted → 24 UDP + Isoheptadecanoyllipoteichoic acid (n=24), linked, N-acetyl-D-glucosamine  (cytosol)

201. isoheptadecanoyl-lipoteichoic acid synthesis (n=24), unlinked, D-alanine substituted (rxn10319_c0)
   24 ATP + 24 D-Alanine + Isoheptadecanoyllipoteichoic acid (n=24), linked, unsubstituted → 24 PPi + 24 AMP + 48 H+ + Isoheptadecanoyllipoteichoic acid (n=24), linked, D-alanine substituted  (cytosol)

202. anteisoheptadecanoyl-UDP-glucosyltransferase (monoglucosyl) (rxn10284_c0)
   UDP-glucose + 1,2-Dianteisoheptadecanoyl-sn-glycerol → UDP + Monoglucosyl-1,2 dianteisoheptadecanoylglycerol  (cytosol)

203. anteisoheptadecanoyl-UDP-glucosyltransferase (diglucosyl) (rxn10275_c0)
   UDP-glucose + Monoglucosyl-1,2 dianteisoheptadecanoylglycerol → UDP + Diglucosyl-1,2 dianteisoheptadecanoylglycerol  (cytosol)

204. anteisoheptadecanoyl-lipoteichoic acid synthesis (n=24), linked, unsubstituted (rxn10293_c0), EC 2.7.8.12
   24 CDPglycerol + Diglucosyl-1,2 dianteisoheptadecanoylglycerol → 24 CMP + 24 H+ + Anteisoheptadecanoyllipoteichoic acid (n=24), linked, unsubstituted  (cytosol)

205. anteisoheptadecanoyl-lipoteichoic acid synthesis (n=24), linked, glucose substituted (rxn10302_c0), EC 2.4.1.52
   24 UDP-glucose + Anteisoheptadecanoyllipoteichoic acid (n=24), linked, unsubstituted ⇌ 24 UDP + Anteisoheptadecanoyllipoteichoic acid (n=24), linked, glucose substituted  (cytosol)
   Genes: LOOC260_RS10735 and LOOC260_RS10740

206. anteisoheptadecanoyl-lipoteichoic acid synthesis (n=24), unlinked, D-alanine substituted (rxn10320_c0)
   24 ATP + 24 D-Alanine + Anteisoheptadecanoyllipoteichoic acid (n=24), linked, unsubstituted → 24 PPi + 24 AMP + 48 H+ + Anteisoheptadecanoyllipoteichoic acid (n=24), linked, D-alanine substituted  (cytosol)

207. anteisoheptadecanoyl-lipoteichoic acid synthesis (n=24), linked, N-acetylglucosamine substituted (rxn10311_c0), EC 2.7.8.-
   24 UDP-N-acetylglucosamine + Anteisoheptadecanoyllipoteichoic acid (n=24), linked, unsubstituted → 24 UDP + Anteisoheptadecanoyllipoteichoic acid (n=24), linked, N-acetyl-D-glucosamine  (cytosol)

208. CDP-glycerol:poly(glycerophosphate) glycerophosphotransferase (rxn10192_c0), EC 2.7.8.12
   45 CDPglycerol + N-Acetyl-beta-D-mannosaminyl-1,4-N-acetyl-D- glucosaminyldiphosphoundecaprenol → 45 CMP + 45 H+ + Prenol-45n teichoic acid  (cytosol)

209. Poly(glycerol-phosphate) alpha-glucosyltransferase (rxn10193_c0), EC 2.4.1.52
   45 UDP-glucose + Prenol-45n teichoic acid ⇌ 45 UDP + Prenol-45n teichoic acid-glucose substituted  (cytosol)
   Genes: LOOC260_RS10735 and LOOC260_RS10740

210. D-alanine-poly(phosphoribitol) ligase (rxn10191_c0), EC 6.1.1.13
   45 ATP + 45 D-Alanine + Prenol-45n teichoic acid → 45 PPi + 45 AMP + 90 H+ + Prenol-45n teichoic acid-alanine substituted  (cytosol)

211. Adenosine 3',5'-bisphosphate 3'-phosphohydrolase (rxn00137_c0), EC 3.1.3.7
   H2O + Adenosine 3-5-bisphosphate → Phosphate + AMP  (cytosol)

212. alpha-D-Glucose-1-phosphate:alpha-D-glucose-1-phosphate 4-alpha-D-glucosyltransferase (dephosphorylating) (rxn00703_c0), EC 2.4.1.139
   2 Phosphate + Maltose → H2O + 2 Glucose-1-phosphate  (cytosol)

213. 2-octaprenylphenol hydroxylase (rxn12225_c0)
   O2 + 2 2-Octaprenylphenol → 2 2-Octaprenyl-6-hydroxyphenol  (cytosol)

214. 2-Deoxyuridine,2-oxoglutarate:oxygen oxidoreductase (2'-hydroxylating) (rxn01369_c0), EC 1.14.11.3
   CO2 + Succinate + Uridine → O2 + 2-Oxoglutarate + Deoxyuridine  (cytosol)

215. rxn12008 (rxn12008_c0), EC 2.5.1.-
   Isopentenyldiphosphate + all-trans-Heptaprenyl diphosphate → PPi + H+ + Farnesylfarnesylgeraniol  (cytosol)

216. 4-amino-5-hydroxymethyl-2-methylpyrimidine synthetase (rxn09997_c0)
   H2O + AIR → 0.5 O2 + Phosphate + H+ + Glycolaldehyde + Toxopyrimidine  (cytosol)

217. 2-octaprenyl-6-methoxyphenol hydroxylase (rxn12224_c0)
   O2 + 2-Octaprenyl-6-methoxyphenol → H2O + 2-Octaprenyl-6-methoxy-1,4-benzoquinone  (cytosol)

218. Methyltransferase (rxn11944_c0), EC 2.1.1.-
   S-Adenosyl-L-methionine + Tetrahydropteroyltri-L-glutamate → S-Adenosyl-homocysteine + H+ + 5-Methyltetrahydropteroyltri-L-glutamate  (cytosol)
   Genes: LOOC260_RS10625

219. peptide-methionine:thioredoxin-disulfide S-oxidoreductase (rxn07438_c0), EC 1.8.4.12
   H2O + trdox + Peptide-L-methionine ⇌ trdrd + Peptide-L-methionine (R)-S-oxide  (cytosol)
   Genes: LOOC260_RS05365

220. hydrogen peroxide reductase (thioredoxin) (rxn09296_c0), EC 1.11.1.-
   H2O2 + trdrd → 2 H2O + trdox  (cytosol)
   Genes: LOOC260_RS07370 and LOOC260_RS09555

221. 2-Acetolactate pyruvate-lyase (carboxylating) (rxn02185_c0), EC 2.2.1.6
   TPP + ALCTT ⇌ Pyruvate + 2-Hydroxyethyl-ThPP  (cytosol)
   Genes: LOOC260_RS04135

222. (S)-2-Aceto-2-hydroxybutanoate pyruvate-lyase (carboxylating) (rxn03194_c0), EC 2.2.1.6
   2-Oxobutyrate + 2-Hydroxyethyl-ThPP → TPP + 2-Aceto-2-hydroxybutanoate  (cytosol)

223. Spermidine synthase (rxn13085_c0)
   S-Adenosyl-L-methionine + Putrescine → CO2 + 5-Methylthioadenosine + Spermidine  (cytosol)

224. S-Adenosyl-L-methionine hydrolase (rxn00125_c0), EC 3.3.1.2
   H+ + 5-Methylthioadenosine + L-Homoserine → H2O + S-Adenosyl-L-methionine  (cytosol)